Cholesterol metabolism in Bacteroides faecis MAJ27
Subsystem of AGORA 1.03 Bacteroides faecis MAJ27, a genome-scale metabolic model of Bacteroides faecis MAJ27. It holds 4 reactions and 3 genes.

1. Dimethylallyltranstransferase (DMATT), EC 2.5.1.1
   Dimethylallyl diphosphate + Isopentenyl diphosphate => Geranyl diphosphate + Diphosphate  (cytosol)
   Genes: (g.23927.CDS.4832 or g.23927.CDS.858) and unknown gene and g.23927.CDS.858 and (g.23927.CDS.4832 or g.23927.CDS.858)

2. Geranyltranstransferase (GRTT), EC 2.5.1.10
   Geranyl diphosphate + Isopentenyl diphosphate => Farnesyl diphosphate + Diphosphate  (cytosol)
   Genes: (unknown gene and (g.23927.CDS.4832 or g.23927.CDS.858) and (g.23927.CDS.858 or g.23927.CDS.4832) and g.23927.CDS.858) or (g.23927.CDS.858 or g.23927.CDS.4832)

3. Farnesyltranstransferase (FRTT), EC 2.5.1.29
   Farnesyl diphosphate + Isopentenyl diphosphate => 2-trans,6-trans,10-trans-geranylgeranyl diphosphate(3-) + Diphosphate  (cytosol)
   Genes: g.23927.CDS.858

4. Farnesyltranstransferase (Trans, Trans, Cis-Geranylgeranyl Diphosphate-Generating) (FT), EC 2.5.1.-
   Farnesyl diphosphate + Isopentenyl diphosphate => Diphosphate + trans,trans,cis-Geranylgeranyl diphosphate  (cytosol)
   Genes: g.23927.CDS.1406